One subsystem of AGORA2 Escherichia coli KTE170, a genome-scale metabolic model of Escherichia coli KTE170, version 2.01: 33 reactions and 38 genes.

1. 3-hydroxycinnamate hydroxylase, EC 1.14.13.-
   3-hydroxycinnamic acid + proton + Nicotinamide adenine dinucleotide - reduced + O2 => 2,3-dihydroxicinnamic acid + Water + Nicotinamide adenine dinucleotide  (cytosol)
   Genes: A31O_RS20120
   MetaNetX MNXR156

2. 2,3-dihydroxycinnamate 1,2-dioxygenase, EC 1.13.11.16
   2,3-dihydroxicinnamic acid + O2 => proton + 2-hydroxy-6-ketononatrienedioate  (cytosol)
   Genes: A31O_RS20115
   MetaNetX MNXR1547

3. 2-hydroxy-6-ketononotrienedioate hydrolase, EC 3.7.1.14
   Water + 2-hydroxy-6-ketononatrienedioate => Fumarate + proton + 2-Oxopent-4-enoate  (cytosol)
   Genes: A31O_RS20110
   MetaNetX MNXR79300

4. 2-oxopent-4-enoate hydratase, EC 4.2.1.80
   Water + 2-Oxopent-4-enoate => 4-Hydroxy-2-oxopentanoate  (cytosol)
   Genes: A31O_RS20105 or WP_000160742.1
   MetaNetX MNXR69594

5. 4-hydroxy-2-oxopentanoate aldolase, EC 4.1.3.39
   4-Hydroxy-2-oxopentanoate => Acetaldehyde + Pyruvate  (cytosol)
   Genes: (A31O_RS20095 or WP_001013499.1) or (WP_001013499.1 or A31O_RS20095)
   MetaNetX MNXR2997

6. 3-(3-hydroxy-phenyl)propionate hydroxylase, EC 1.14.13.-
   3-(3-hydroxy-phenyl)propionate + proton + Nicotinamide adenine dinucleotide - reduced + O2 => 3-(2,3-Dihydroxyphenyl)propanoate + Water + Nicotinamide adenine dinucleotide  (cytosol)
   Genes: A31O_RS20120
   MetaNetX MNXR162

7. 2,3-dihydroxypheylpropionate 1,2-dioxygenase, EC 1.13.11.16
   3-(2,3-Dihydroxyphenyl)propanoate + O2 => proton + 2-Hydroxy-6-oxonona-2,4-diene-1,9-dioate  (cytosol)
   Genes: A31O_RS20115
   MetaNetX MNXR75896

8. 2-hydroxy-6-ketonona-2,4-dienedioic acid hydrolase, EC 3.7.1.-
   Water + 2-Hydroxy-6-oxonona-2,4-diene-1,9-dioate => proton + 2-Oxopent-4-enoate + Succinate  (cytosol)
   Genes: A31O_RS20110
   MetaNetX MNXR71753

9. 3-deoxy-D-arabino-heptulosonate 7-phosphate synthetase, EC 4.1.2.15
   D-Erythrose 4-phosphate + Water + Phosphoenolpyruvate => 2-Dehydro-3-deoxy-D-arabino-heptonate 7-phosphate + hydrogenphosphate  (cytosol)
   Genes: unknown gene and (A31O_RS12950 or A31O_RS17985 or A31O_RS07940) and unknown gene
   MetaNetX MNXR1486

10. 3-dehydroquinate synthase, EC 4.2.3.4
   2-Dehydro-3-deoxy-D-arabino-heptonate 7-phosphate => 3-Dehydroquinate + hydrogenphosphate  (cytosol)
   Genes: A31O_RS03940 or WP_000439850.1
   MetaNetX MNXR1594

11. 3-dehydroquinate dehydratase, irreversible, EC 4.2.1.10
   3-Dehydroquinate => 3-Dehydroshikimate + Water  (cytosol)
   Genes: A31O_RS13010
   MetaNetX MNXR55233

12. shikimate dehydrogenase, EC 1.1.1.25
   3-Dehydroshikimate + proton + Nicotinamide adenine dinucleotide phosphate - reduced <=> Nicotinamide adenine dinucleotide phosphate + Shikimate  (cytosol)
   Genes: A31O_RS04385 or A31O_RS13015 or WP_000451230.1 or WP_000383491.1
   MetaNetX MNXR55917

13. shikimate:NAD+ 3-oxidoreductase
   Nicotinamide adenine dinucleotide + Shikimate <=> 3-Dehydroshikimate + proton + Nicotinamide adenine dinucleotide - reduced  (cytosol)
   Genes: WP_000383491.1

14. shikimate kinase, EC 2.7.1.71
   ATP + Shikimate => ADP + proton + Shikimate 5-phosphate  (cytosol)
   Genes: 1182737.3.4417_1.peg
   MetaNetX MNXR4842

15. 3-phosphoshikimate 1-carboxyvinyltransferase, EC 2.5.1.19
   Phosphoenolpyruvate + Shikimate 5-phosphate <=> 5-O-(1-Carboxyvinyl)-3-phosphoshikimate + hydrogenphosphate  (cytosol)
   Genes: 1182737.3.1614_6.peg
   MetaNetX MNXR4464

16. chorismate synthase, EC 4.2.3.5
   5-O-(1-Carboxyvinyl)-3-phosphoshikimate => chorismate + hydrogenphosphate  (cytosol)
   Genes: 1182737.3.3302.peg
   MetaNetX MNXR1160

17. chorismate mutase, EC 5.4.99.5
   chorismate => Prephenate  (cytosol)
   Genes: 1182737.3.3555_10_13.peg or 1182737.3.3556_10_23.peg
   MetaNetX MNXR1159

18. L-arogenate aminotransferase
   L-Arogenate + 2-Oxoglutarate <=> L-glutamate + Prephenate  (cytosol)
   Genes: WP_001309772.1 or A31O_RS05355

19. Phenylalanine Transaminase, EC 2.6.1.1, 2.6.1.42, 2.6.1.5, 2.6.1.57, 2.6.1.58, 2.6.1.9
   2-Oxoglutarate + L-phenylalanine <=> L-glutamate + keto-phenylpyruvate  (cytosol)
   Genes: 1182737.3.1634_21.peg or 1182737.3.169_16.peg or 1182737.3.2203_21.peg or 1182737.3.2942_20.peg or 1182737.3.3628_21.peg
   Rhea 25155; KEGG R00694; MetaNetX MNXR102631

20. L-arogenate:2-oxoglutarate aminotransferase, EC 2.6.1.57
   L-Arogenate + Oxaloacetate <=> L-aspartate + Prephenate  (cytosol)
   Genes: 1182737.3.1634_21.peg or 1182737.3.169_16.peg or 1182737.3.2203_21.peg or 1182737.3.2942_20.peg or 1182737.3.3628_21.peg
   MetaNetX MNXR8691

21. prephenate dehydratase, EC 4.2.1.51
   proton + Prephenate => Carbon dioxide + Water + keto-phenylpyruvate  (cytosol)
   Genes: 1182737.3.3555_10_13.peg
   MetaNetX MNXR4404

22. L-quinate:NADP+ 3-oxidoreductase
   Nicotinamide adenine dinucleotide phosphate + Quinate <=> 3-Dehydroquinate + proton + Nicotinamide adenine dinucleotide phosphate - reduced  (cytosol)
   Genes: WP_000383491.1

23. Quinate:NAD+ 5-oxidoreductase
   Nicotinamide adenine dinucleotide + Quinate <=> 3-Dehydroquinate + proton + Nicotinamide adenine dinucleotide - reduced  (cytosol)
   Genes: WP_000383491.1

24. Melilotate 3-monooxygenase, EC 1.14.13.4
   proton + Melilotate + Nicotinamide adenine dinucleotide - reduced + O2 => 3-(2,3-Dihydroxyphenyl)propanoate + Water + Nicotinamide adenine dinucleotide  (cytosol)
   Genes: A31O_RS20120
   MetaNetX MNXR7422

25. Phenylacetate Coenzyme A Ligase, EC 6.2.1.30
   ATP + Coenzyme A + phenylacetate => AMP + phenylacetyl-CoA(4-) + Diphosphate  (cytosol)
   Rhea 20959; KEGG R02539; MetaNetX MNXR102315

26. predicted multicomponent oxygenase/reductase subunit for phenylacetic acid degradation, EC 1.14.13.149
   Water + O2 + phenylacetyl-CoA(4-) => cis-dihydrodiol derivative of phenylacetyl-CoA  (cytosol)

27. Beta-ketoadipyl-CoA thiolase, EC 2.3.1.16
   Coenzyme A + cis-dihydrodiol derivative of phenylacetyl-CoA + Water => Acetyl-CoA + 3-hydroxyadipyl-CoA  (cytosol)

28. L-Phenylalanine Carboxy-Lyase, EC 4.1.1.28, 4.1.1.53
   proton + L-phenylalanine => Carbon dioxide + 2-phenylethanamine  (cytosol)
   Genes: A31O_RS00835 or WP_016238970.1
   Rhea 19720; KEGG R00699; MetaNetX MNXR102650

29. Phenylpropanoate Dioxygenase, EC 1.14.12.19
   proton + Nicotinamide adenine dinucleotide - reduced + O2 + Phenylpropanoate => cis-3-(3-carboxyethyl)-3,5-cyclohexadiene-1,2-diol + Nicotinamide adenine dinucleotide  (cytosol)
   Genes: A31O_RS08250 or A31O_RS08245 or (A31O_RS08230 and A31O_RS08240)
   MetaNetX MNXR4410

30. 2,3-dihydroxyphenylpropionate dehydrogenase, EC 1.3.1.87
   cis-3-(3-carboxyethyl)-3,5-cyclohexadiene-1,2-diol + Nicotinamide adenine dinucleotide => 3-(2,3-Dihydroxyphenyl)propanoate + proton + Nicotinamide adenine dinucleotide - reduced  (cytosol)
   Genes: A31O_RS08235
   MetaNetX MNXR1582

31. L-Phenylalanine ammonia-lyase
   L-phenylalanine <=> trans-Cinnamate + Ammonium  (cytosol)
   Genes: WP_001316209.1 or A31O_RS0125505

32. Cinnamate dioxygenase, EC 1.14.12.19, 1.14.12.-
   trans-Cinnamate + proton + Nicotinamide adenine dinucleotide - reduced + O2 => cis-3-(3-carboxyethenyl)-3,5-cyclohexadiene-1,2-diol + Nicotinamide adenine dinucleotide  (cytosol)
   Genes: A31O_RS08250 or A31O_RS08245
   MetaNetX MNXR1169

33. 2,3-dihydroxycinnamate dehydrogenase, EC 1.3.1.87
   cis-3-(3-carboxyethenyl)-3,5-cyclohexadiene-1,2-diol + Nicotinamide adenine dinucleotide => 2,3-dihydroxicinnamic acid + proton + Nicotinamide adenine dinucleotide - reduced  (cytosol)
   Genes: A31O_RS08235
   MetaNetX MNXR1546

Subsystem: Phenylalanine metabolism